AGORA2 Clostridium sp HGF2: Glyoxylate and dicarboxylate metabolism
Organism: Clostridium sp HGF2
4 reactions and 3 genes.

- glyoxylate + H2O + NAD+ -> 2 H+ + NADH + oxalate(2-) in the cytosol. Glyoxylate Oxidase, encoded by HMPREF9406_RS05755.
- 2-phosphonatoglycolate(3-) + H2O -> glycolate + phosphate in the cytosol. Phosphoglycolate Phosphatase (EC 3.1.3.18), encoded by HMPREF9406_RS07225.
- 2-Hydroxy-3-oxopropanoate + H+ + NADH -> D-glycerate + NAD+ in the cytosol. tartronate semialdehyde reductase irreversible, encoded by HMPREF9406_RS11560.
- 2-Hydroxy-3-oxopropanoate + H+ + NADPH <-> D-glycerate + NADP+ in the cytosol. tartronate semialdehyde reductase, NADP (EC 1.1.1.60), encoded by HMPREF9406_RS11560.

Genes: HMPREF9406_RS05755, HMPREF9406_RS07225, HMPREF9406_RS11560